Phenylalanine metabolism - Bacillus thuringiensis serovar kurstaki YBT-1520
KEGG pathway bthr00360
Organism: Bacillus thuringiensis serovar kurstaki YBT-1520 (Prokaryotes > Bacteria > Bacilli > Bacillus)
Genes are placed on KEGG's reference pathway by orthology. The organism may not use every step.
Only part of this genome's gene assignments is listed here.
Class: Metabolism > Amino acid metabolism

[Reactions]
  (3S)-3-Hydroxyadipyl-CoA => 3-Oxoadipyl-CoA. (3S)-3-Hydroxyadipyl-CoA + NAD+ <=> 3-Oxoadipyl-CoA + NADH + H+ (R06941, EC 1.1.1.157). Catalysed by 3-hydroxybutyryl-CoA dehydrogenase: YBT1520_29714.
  Phenylpyruvate <=> L-Phenylalanine. L-Phenylalanine + 2-Oxoglutarate <=> Phenylpyruvate + L-Glutamate (R00694, EC 2.6.1.1). Catalysed by aspartate aminotransferase: YBT1520_08855.
  Phenylpyruvate => 2-Hydroxyphenylacetate. Phenylpyruvate + Oxygen <=> 2-Hydroxyphenylacetate + CO2 (R01372, EC 1.13.11.27). Catalysed by 4-hydroxyphenylpyruvate dioxygenase: YBT1520_01125.
  L-Phenylalanine => Phenylpyruvate. L-Phenylalanine + H2O + Oxygen <=> Phenylpyruvate + Ammonia + Hydrogen peroxide (R00689, EC 1.4.3.2). Catalysed by L-amino-acid oxidase: YBT1520_10410.
  L-Phenylalanine => L-Tyrosine. Tetrahydrobiopterin + L-Phenylalanine + Oxygen <=> Dihydrobiopterin + L-Tyrosine + H2O (R01795, EC 1.14.16.1). Catalysed by phenylalanine-4-hydroxylase: YBT1520_23140.
